One subsystem of Path2Models BMID000000142335, a genome-scale metabolic model of Mycobacterium tuberculosis 7199-99: 10 reactions and 10 genes.
The model assigns no subsystems; reactions are grouped by the KEGG pathway of their KEGG reaction, so a group may be only a fragment of its pathway. Arrows are two-way because the pipeline did not curate directions.

- D-fructofuranose 1,6-bisphosphate(4-) <-> D-glyceraldehyde 3-phosphate + glycerone phosphate in the intracellular. D-fructose-1,6-bisphosphate D-glyceraldehyde-3-phosphate-lyase (glycerone-phosphate-forming) (EC 4.1.2.13), encoded by MT7199_0369. KEGG R01068, R01070.
- glycerone phosphate <-> D-glyceraldehyde 3-phosphate in the intracellular. D-glyceraldehyde-3-phosphate aldose-ketose-isomerase (EC 5.3.1.1), encoded by MT7199_1469. KEGG R01015.
- D-glyceraldehyde + glycerone phosphate <-> D-fructofuranose 1-phosphate(2-) in the intracellular. D-Fructose 1-phosphate D-glyceraldehyde-3-phosphate-lyase (EC 4.1.2.13), encoded by MT7199_0369. KEGG R02568.
- (S)-lactaldehyde + glycerone phosphate <-> L-fuculose 1-phosphate(2-) in the intracellular. L-Fuculose-1-phosphate lactaldehyde-lyase (EC 4.1.2.17), encoded by MT7199_0746. KEGG R02262.
- H(+) + D-fructofuranose 1,6-bisphosphate(4-) + ADP <-> ATP + beta-D-fructofuranose 6-phosphate(2-) in the intracellular. ATP:D-fructose-6-phosphate 1-phosphotransferase (EC 2.7.1.11), encoded by MT7199_2061 or MT7199_3047 or MT7199_1126. KEGG R00756, R04779.
- H2O + D-fructofuranose 1,6-bisphosphate(4-) <-> beta-D-fructofuranose 6-phosphate(2-) + phosphate in the intracellular. D-Fructose-1,6-bisphosphate 1-phosphohydrolase (EC 3.1.3.11), encoded by MT7199_1126 or MT7199_2061 or MT7199_3047. KEGG R00762, R04780.
- beta-D-fructofuranose 6-phosphate(2-) <-> D-mannopyranose 6-phosphate(2-) in the intracellular. D-mannose-6-phosphate aldose-ketose-isomerase (EC 5.3.1.8), encoded by MT7199_3297. KEGG R00772, R01819.
- H(+) + D-fructofuranose 1,6-bisphosphate(4-) + phosphate <-> diphosphate(3-) + beta-D-fructofuranose 6-phosphate(2-) in the intracellular. diphosphate:D-fructose-6-phosphate 1-phosphotransferase (EC 2.7.1.90), encoded by MT7199_1126 or MT7199_2061 or MT7199_3047. KEGG R00764, R02073.
- H(+) + GDP-4-dehydro-6-deoxy-alpha-D-mannose(2-) + NADPH <-> GDP-beta-L-fucose(2-) + NADP(+) in the intracellular. GDP-L-fucose:NADP+ 4-oxidoreductase (3,5-epimerizing) (EC 1.1.1.271), encoded by MT7199_1548. KEGG R05692.
- H2O + GDP-4-dehydro-6-deoxy-alpha-D-mannose(2-) <-> GDP-alpha-D-mannose in the intracellular. GDP-mannose 4,6-hydro-lyase (GDP-4-dehydro-6-deoxy-D-mannose-forming) (EC 4.2.1.47), encoded by MT7199_0114 or MT7199_1547. KEGG R00888.

Subsystem: Fructose and mannose metabolism